One subsystem of Path2Models BMID000000142625, a genome-scale metabolic model of Staphylococcus aureus (strain TW20 / 0582): 2 reactions and 2 genes.
The model assigns no subsystems; reactions are grouped by the KEGG pathway of their KEGG reaction, so a group may be only a fragment of its pathway. Arrows are two-way because the pipeline did not curate directions.

1. acetaldehyde:NAD+ oxidoreductase (CoA-acetylating), EC 1.2.1.10
   H(+) + NADH(2-) + acetyl-CoA(4-) <=> CoA + acetaldehyde + NAD(+)  (intracellular)
   Genes: SATW20_01590

2. R03966, EC 5.3.2.-, 5.3.2.6
   (3E)-2-oxohex-3-enedioate <=> (3E)-2-oxohex-3-enedioate  (intracellular)
   Genes: SATW20_13630

Genes: SATW20_13630, SATW20_01590

Subsystem: Dioxin degradation